model_1 (rafaefarrukh/BSc_Thesis): Carbohydrates and related molecules
Organism: an organism or community that the file does not name
17 reactions and 18 genes.
The model file names no subsystems; reactions are grouped by the subsystem or pathway that their identifiers have in BiGG, VMH, KEGG or MetaCyc, so a group may be only a fragment of its pathway.

1. Aldehyde dehydrogenase  propanal  NAD (ALDD3)
   H2O + NAD+ + Propanal => 2 H+ + NADH + Propionate (n-C3:0)  (cytosol)
   Genes: BHNFPM_00526 or BHNFPM_01082

2. Aldehyde dehydrogenase  aminoacetaldehyde  NAD (ALDD31_1)
   Aminoacetaldehyde C2H5NO + H2O + NAD+ => Glycine + 2 H+ + NADH  (cytosol)
   Genes: BHNFPM_00526 or BHNFPM_01082

3. Aldehyde dehydrogenase  hexanal  NAD (ALDD6), EC 1.2.1.3, 1.2.1.36, 1.2.1.48, 1.2.1.5
   H2O + Hexanal + NAD+ => 2 H+ + Hexanoate (n-C6:0) + NADH  (cytosol)
   Genes: BHNFPM_00526 or BHNFPM_01082

4. Arabinose reductase (ARABRr), EC 1.1.1.2, 1.1.1.21
   L-Arabinose + H+ + NADPH <=> L Arabinitol + NADP+  (cytosol)
   Genes: BHNFPM_01170 or BHNFPM_01568

5. Beta glucosidase  cellobiose (BG_CELLB), EC 3.2.1.21, 3.2.1.74
   Cellobiose + H2O => 2 D-Glucose  (extracellular space)
   Genes: BHNFPM_04316 or BHNFPM_04421

6. Beta glucosidase  methyl alpha D glucoside (BG_MADG), EC 3.2.1.21
   H2O + Alpha Methyl D glucoside => D-Glucose + Methanol  (extracellular space)
   Genes: BHNFPM_04316

7. Beta glucosidase (BG_MBDG), EC 3.2.1.21
   H2O + Beta Methylglucoside => D-Glucose + Methanol  (extracellular space)
   Genes: BHNFPM_04316

8. FORAMD, EC 3.5.1.49
   Formamide + H2O => Formate + Ammonium  (cytosol)

9. Glyoxalate carboligase (GLXCBL), EC 4.1.1.47
   2 Glyoxylate + H+ => 2 Hydroxy 3 oxopropanoate + CO2  (cytosol)
   Genes: BHNFPM_03990

10. 2 hydroxy 3 oxopropionate reductase  NAD (HOXPRx), EC 1.1.1.60
   (R)-Glycerate + NAD+ <=> 2 Hydroxy 3 oxopropanoate + H+ + NADH  (cytosol)
   Genes: BHNFPM_02453

11. Gluconokinase (GNKr), EC 2.7.1.12
   ATP + D Gluconate <=> 6-Phospho-D-gluconate + ADP + H+  (cytosol)
   Genes: BHNFPM_00578

12. Inositol catabolic reactions  lumped (INSCR)
   2-Inosose + ATP => ADP + Dihydroxyacetone phosphate + 2 H+ + Malonate semialdehyde  (cytosol)
   Genes: BHNFPM_00278 and BHNFPM_00280 and BHNFPM_04163

13. Methyl cis aconitase (MCA)
   2-Methylcitrate <=> Methylisocitrate  (cytosol)

14. B phosphoglucomutase (PGMT_B), EC 5.4.2.6
   Beta D glucose 6 phosphate => Beta D Glucose 1 phosphate  (cytosol)
   Genes: BHNFPM_04236 Closed in the default model.

15. Salicin 6 phosphate glucohydrolase (S6PG), EC 3.2.1.86
   H2O + Salicin 6-phosphate => 2 Hydroxymethyl phenol + D-Glucose 6-phosphate  (cytosol)
   Genes: BHNFPM_01420

16. Succinate dehydrogenase (SUCD5_BS)
   FADH2 [cytosol] + 2 H+ [extracellular space] + Menaquinone 7 [cytosol] => FAD [cytosol] + 2 H+ [cytosol] + Menaquinol 7 [cytosol]
   Genes: BHNFPM_03157 and BHNFPM_03158 and BHNFPM_03159

17. Tartrate decarboxylase (TARTDC), EC 4.1.1.73
   H+ + L-tartrate => CO2 + (R)-Glycerate  (cytosol)
   Genes: BHNFPM_03950